1262845.0 (lanl/friendlyNets): Pentose and glucuronate interconversions
Organism: Clostridium sp. CAG:91
8 reactions and 10 genes.
The model file names no subsystems; reactions are grouped by the subsystem or pathway that their identifiers have in BiGG, VMH, KEGG or MetaCyc, so a group may be only a fragment of its pathway.

1. UDP-glucose:NAD+ 6-oxidoreductase (rxn00211_c0), EC 1.1.1.22
   2 NAD + UDP-glucose + H2O <=> 2 NADH + UDPglucuronate + 3 H+  (cytosol)
   Genes: CDD03756.1 or CDD00703.1 or CDD02765.1

2. ATP:D-ribulose 5-phosphotransferase (rxn01114_c0), EC 2.7.1.16, 2.7.1.47
   D-Ribulose + ATP => D-Ribulose5-phosphate + ADP + H+  (cytosol)
   Genes: CDC99612.1 or CDC99614.1

3. L-Arabinose aldose-ketose-isomerase (rxn01292_c0), EC 5.3.1.4
   L-Arabinose <=> L-Ribulose  (cytosol)
   Genes: CDD00859.1

4. ATP:L-ribulose 5-phosphotransferase (rxn01763_c0), EC 2.7.1.16
   ATP + L-Ribulose => ADP + H+ + L-ribulose-5-phosphate  (cytosol)
   Genes: CDC99612.1 or CDC99614.1

5. L-ribulose-5-phosphate 4-epimerase (rxn04082_c0), EC 5.1.3.4
   L-ribulose-5-phosphate <=> D-Xylulose5-phosphate  (cytosol)
   Genes: CDC99609.1

6. ATP:L-xylulose 1-phosphotransferase (rxn01390_c0), EC 2.7.1.5
   L-Lyxulose + ATP => L-Xylulose 1-phosphate + ADP + H+  (cytosol)
   Genes: CDD00338.1

7. D-Mannonate:NAD+ 5-oxidoreductase (rxn01775_c0), EC 1.1.1.57
   D-Mannonate + NAD <=> D-Fructuronate + NADH + H+  (cytosol)
   Genes: CDD01832.1

8. D-mannonate hydro-lyase (rxn03885_c0), EC 4.2.1.8
   D-Mannonate => H2O + 2-keto-3-deoxygluconate  (cytosol)
   Genes: CDD01830.1

Genes: CDD03756.1, CDD00703.1, CDD02765.1, CDC99609.1, CDC99612.1, CDC99614.1, CDD00859.1, CDD00338.1, CDD01832.1, CDD01830.1